Butanoate metabolism in an organism or community that the file does not name
Subsystem of MegaModel for ASV00410;seqs=51580;samples=142 from 2 members (ModelSEED/MicrobiomeNotebooks), a genome-scale metabolic model of an organism or community that the file does not name. It holds 6 reactions and 4 genes.
The model file names no subsystems; reactions are grouped by the subsystem or pathway that their identifiers have in BiGG, VMH, KEGG or MetaCyc, so a group may be only a fragment of its pathway.

1. R R butanediol dehydrogenase, EC 1.1.1.4
   R R 2 3 Butanediol + NAD+ ⇌ (R)-Acetoin + H+ + NADH  (cytosol)
   Genes: g.24438.CDS.1045

2. acetoin dehydrogenase, EC 1.1.1.5
   (R)-Acetoin + NAD+ → Diacetyl + H+ + NADH  (cytosol)
   Genes: g.24438.CDS.1045

3. acetoacetyl-CoA reductase reversible
   Acetoacetyl-CoA + H+ + NADPH → (S)-3-hydroxybutanoyl-CoA(4-) + NADP+  (cytosol)
   Genes: g.24438.CDS.173 or g.24438.CDS.173

4. Acetyl-CoA:acetoacetyl-CoA transferase, reversible, EC 2.8.3.8
   Acetoacetyl-CoA + Acetate ⇌ Acetoacetate + Acetyl-CoA  (cytosol)
   Genes: g.28337.CDS.1564 and unknown gene

5. Acetyl-CoA:butyrate-CoA transferase, reversible, EC 2.8.3.8
   Butanoyl-CoA + Acetate ⇌ Butyrate + Acetyl-CoA  (cytosol)
   Genes: g.28337.CDS.1564 and unknown gene

6. (S,S)-Butane-2,3-diol:NAD+ oxidoreductase, EC 1.1.1.76
   (S,S)-2,3-Butanediol + NAD+ ⇌ (S)-Acetoin + H+ + NADH  (cytosol)
   Genes: g.28337.CDS.2017